# Arginine biosynthesis - Paraburkholderia sp. PGU19
KEGG pathway papg00220
Organism: Paraburkholderia sp. PGU19 (Prokaryotes > Bacteria > Betaproteobacteria > Burkholderiales)
The steps and any description are KEGG's general ones. This genome's genes are matched to them by orthology.
Only part of this genome's gene assignments is listed here.
Class: Metabolism > Amino acid metabolism

## Ornithine biosynthesis, glutamate => ornithine (module M00028, complete in this genome)
(1) L-Glutamate => N-Acetyl-L-glutamate. Acetyl-CoA + L-Glutamate <=> CoA + N-Acetyl-L-glutamate (R00259, EC 2.3.1.1). Catalysed by amino-acid N-acetyltransferase: argA (PPGU19_012920).
(2) N-Acetyl-L-glutamate => N-Acetyl-L-glutamate 5-phosphate. ATP + N-Acetyl-L-glutamate <=> ADP + N-Acetyl-L-glutamate 5-phosphate (R02649, EC 2.7.2.8). Catalysed by acetylglutamate kinase: argB (PPGU19_000590).
(3) N-Acetyl-L-glutamate 5-phosphate => N-Acetyl-L-glutamate 5-semialdehyde. N-Acetyl-L-glutamate 5-semialdehyde + Orthophosphate + NADP+ <=> N-Acetyl-L-glutamate 5-phosphate + NADPH + H+ (R03443, EC 1.2.1.38). Catalysed by N-acetyl-gamma-glutamyl-phosphate reductase: argC (PPGU19_032540).
(4) N-Acetyl-L-glutamate 5-semialdehyde => N-Acetylornithine. N-Acetylornithine + 2-Oxoglutarate <=> N-Acetyl-L-glutamate 5-semialdehyde + L-Glutamate (R02283, EC 2.6.1.11). Catalysed by acetylornithine/N-succinyldiaminopimelate aminotransferase: argD (PPGU19_007290).
(5) N-Acetylornithine => L-Ornithine. N-Acetylornithine + H2O <=> Acetate + L-Ornithine (R00669, EC 3.5.1.16). Catalysed by acetylornithine deacetylase: argE (PPGU19_018420), PPGU19_078100.

## Arginine biosynthesis, ornithine => arginine (module M00844, complete in this genome)
(1) Carbamoyl phosphate + L-Ornithine => L-Citrulline. Carbamoyl phosphate + L-Ornithine <=> Orthophosphate + L-Citrulline (R01398, EC 2.1.3.3). Catalysed by ornithine carbamoyltransferase: argF (PPGU19_006580), arcB_1 (PPGU19_044230).
(2) L-Citrulline + L-Aspartate => N-(L-Arginino)succinate. ATP + L-Citrulline + L-Aspartate <=> AMP + Diphosphate + N-(L-Arginino)succinate (R01954, EC 6.3.4.5). Catalysed by argininosuccinate synthase: argG (PPGU19_041200).
(3) N-(L-Arginino)succinate => L-Arginine + Fumarate. N-(L-Arginino)succinate <=> Fumarate + L-Arginine (R01086, EC 4.3.2.1). Catalysed by argininosuccinate lyase: argH_1 (PPGU19_024320).

## Further reactions
- N-Acetyl-L-citrulline => L-Citrulline. N-Acetyl-L-citrulline + H2O <=> Acetate + L-Citrulline (R09107, EC 3.5.1.16). Catalysed by acetylornithine deacetylase: argE, PPGU19_078100.
- L-Glutamine => Carbamoyl phosphate. 2 ATP + L-Glutamine + HCO3- + H2O <=> 2 ADP + Orthophosphate + L-Glutamate + Carbamoyl phosphate (R00575, EC 6.3.5.5). Catalysed by carbamoyl-phosphate synthase large subunit: carB (PPGU19_010330); carbamoyl-phosphate synthase small subunit: carA (PPGU19_010320).
- L-Glutamine => Ammonia. L-Glutamine + H2O <=> L-Glutamate + Ammonia (R00256, EC 3.5.1.2, 6.3.5.5). Catalysed by glutaminase: glsA (PPGU19_098220); carbamoyl-phosphate synthase large subunit: carB; carbamoyl-phosphate synthase small subunit: carA.
- Urea => Ammonia + HCO3-. Urea + 2 H2O <=> HCO3- + 2 Ammonia (R13420, EC 3.5.1.5). Catalysed by urease subunit alpha: ureC (PPGU19_025150); urease subunit beta: ureB (PPGU19_025140); urease subunit gamma: ureA (PPGU19_025130).

## Modules complete in this genome
- Ornithine biosynthesis, glutamate => ornithine (M00028)
- Arginine biosynthesis, ornithine => arginine (M00844)
